Exchange and demand reactions in Schaalia georgiae DSM 6843
Subsystem of 1120942.4 (emmamglass/ProbioticsAndWomensHealth), a genome-scale metabolic model of Schaalia georgiae DSM 6843. It holds 49 reactions.

Boundary reactions, extracellular, both ways: L-Cysteine; D-Fructose; Mg; L-Threonine; Adenosine; Tetrathionate; L-Leucine; L-Tyrosine; L-Methionine; Riboflavin; Phosphate; Nicotinamide; Nitrate; PAN; L-Tryptophan; Thiamin; L-Proline; Ca2+; Co2+; Oxaloacetate; L-Phenylalanine; Fe2+; Pyridoxol; L-Histidine; Citrulline; Cl-; Mn2+; Folate; Na+; BIOT; Deoxycytidine; L-Valine; L-Alanine; L-Glutamate; K+; H2O; H+; Ubiquinol-8; Nitrite; L-Arginine; L-Asparagine; L-Aspartate; L-Glutamine; Glycine; L-Isoleucine; L-Lysine; L-Serine; D-Glucose.

Boundary reactions, cytosol, leaves the system: Biomass.